One subsystem of blankName (saracardoso/Metabolic_Models), a genome-scale metabolic model of Homo sapiens: 6 reactions and 3 genes.

1. MAR08744
   H2O + thiamin-PP → H+ + Pi + thiamin-P  (mitochondria)
   Genes: NTPCR Closed in the default model.

2. MAR04204, EC 2.7.6.2
   ATP + thiamin → AMP + H+ + thiamin-PP  (cytosol)
   Genes: TPK1

3. MAR04206, EC 2.7.6.2
   ATP + thiamin-PP → ADP + thiamin-PPP  (cytosol)
   Genes: TPK1

4. MAR04207, EC 3.6.1.28
   H2O + thiamin-PPP → H+ + Pi + thiamin-PP  (cytosol)
   Genes: THTPA

5. MAR04208, EC 3.6.1.15
   H2O + thiamin-PP → H+ + Pi + thiamin-P  (cytosol)
   Genes: NTPCR Closed in the default model.

6. MAR08748
   H2O + thiamin-P → Pi + thiamin  (cytosol) Closed in the default model.

Subsystem: Thiamine metabolism